2FLHYD in an organism or community that the file does not name
Subsystem of akk_GCF_000020225.1 (Zhangjyfree/fast-mic-manuscript), a genome-scale metabolic model of an organism or community that the file does not name. It holds 3 reactions and 4 genes.

reaction | equation | compartment | EC | gene rule | PMID
rxn02977_c0: 2-alpha-L-FUcopyranosyl-beta-D-galactoside fucohydrolase | H2O + Methyl-2-alpha-L-fucopyranosyl-beta-D-galactoside => L-Fucose + Methyl beta-D-galactoside | cytosol | 3.2.1.63 | NC_010655_1_1123 or NC_010655_1_187 or NC_010655_1_395 or NC_010655_1_849 | -
rxn90002_c0: 1,2-alpha-L-fucosidase (HMO) | H2O + 2-Fucosyllactose-c0 => LACT + L-Fucose | cytosol | 3.2.1.63 | NC_010655_1_1123 or NC_010655_1_187 or NC_010655_1_395 or NC_010655_1_849 | -
rxn90132_c0: 1,2-alpha-L-fucosidase | H2O + Difucosyllactose-c0 => L-Fucose + 3-fucosyllactose-c0 | cytosol | 3.2.1.63 | NC_010655_1_1123 or NC_010655_1_187 or NC_010655_1_395 or NC_010655_1_849 | -